One subsystem of AGORA2 Acinetobacter sp WC 323, a genome-scale metabolic model of Acinetobacter sp WC 323, version 2.01: 33 reactions and 17 genes.

1. glucosamine-1-phosphate N-acetyltransferase, EC 2.3.1.157
   Acetyl-CoA + D-Glucosamine 1-phosphate -> N-Acetyl-D-glucosamine 1-phosphate + Coenzyme A + proton  (cytosol)
   Genes: 903918.3.649_5_4.peg
   MetaNetX MNXR2417

2. glutamine synthetase (uaaAgld), EC 6.3.1.2
   ATP + Ammonium + Undecaprenyl-diphospho-N-acetylmuramoyl-(N-acetylglucosamine)-L-alanyl-D-glutamyl-L-lysyl-D-alanyl-D-alanine -> ADP + proton + hydrogenphosphate + Undecaprenyl-diphospho-N-acetylmuramoyl-(N-acetylglucosamine)-L-alanyl-D-glutaminyl-L-lysyl-D-alanyl-D-alanine  (cytosol)
   Genes: ACINWC323_RS10765
   MetaNetX MNXR83019

3. 3-hydroxybutyryl-CoA dehydrogenase, EC 1.1.1.157
   3-hydroxyadipyl-CoA + Nicotinamide adenine dinucleotide -> 2 proton + Nicotinamide adenine dinucleotide - reduced + 3-Oxoadipyl-CoA  (cytosol)

4. Hexadecanoyl(palmitoyl)-glycerol-3-phosphate O-acyltransferase
   Glycerol 3-phosphate + fa6coa,Iso-C16:0 CoA Isohexadecanoyl-CoA <-> 1-hexadecanoyl-sn-glycerol 3-phosphate + Coenzyme A  (cytosol)
   Genes: ACINWC323_RS06160
   MetaNetX MNXR80496

5. phosphoglucosamine mutase, EC 5.4.2.10
   D-Glucosamine 1-phosphate <-> D-Glucosamine 6-phosphate  (cytosol)
   Genes: 903918.3.1009_3.peg
   MetaNetX MNXR4183

6. Polyglycerol-phosphate alpha-glucosyltransferase
   Prenol-45n teichoic acid + 45 UDPglucose <-> 45 proton + Prenol-45n teichoic acid-glucose substituted + 45 UDP  (cytosol)
   Genes: ACINWC323_RS12080
   MetaNetX MNXR80491

7. Stearoyl-glycerol-3-phosphate O-acyltransferase
   Glycerol 3-phosphate + Stearoyl-CoA (n-C18:0CoA) -> 1-octadecanoyl-sn-glycerol 3-phosphate + Coenzyme A  (cytosol)
   Genes: ACINWC323_RS06160
   MetaNetX MNXR92341

8. Tetradecanoyl-CoA(myristoyl)-glycerol-3-phosphate O-acyltransferase
   Glycerol 3-phosphate + Tetradecanoyl-CoA (n-C14:0CoA) <-> 1-tetradecanoyl-sn-glycerol 3-phosphate + Coenzyme A  (cytosol)
   Genes: ACINWC323_RS06160
   MetaNetX MNXR28660

9. DTDP-4-Dehydrorhamnose 3, 5-Epimerase, EC 5.1.3.13
   dTDP-4-dehydro-6-deoxy-alpha-D-glucose(2-) -> dTDP-4-dehydro-6-deoxy-L-mannose(2-)  (cytosol)
   MetaNetX MNXR74752

10. Myristoyl-lipoteichoic acid synthesis n=24 linked glucose substituted
   Myristoyllipoteichoic acid (n=24), linked, unsubstituted + 24 UDPglucose <-> 24 proton + Myristoyllipoteichoic acid (n=24), linked, glucose substituted + 24 UDP  (cytosol)
   Genes: ACINWC323_RS12080
   MetaNetX MNXR80535

11. Palmitoyl-lipoteichoic acid synthesis n=24 linked glucose substituted
   Palmitoyllipoteichoic acid (n=24), linked, unsubstituted + 24 UDPglucose <-> 24 proton + Palmitoyllipoteichoic acid (n=24), linked, glucose substituted + 24 UDP  (cytosol)
   Genes: ACINWC323_RS12080
   MetaNetX MNXR80534

12. Stearoyl-lipoteichoic acsd synthesis n=24 linked glucose substituted
   Stearoyllipoteichoic acid (n=24), linked, unsubstituted + 24 UDPglucose <-> 24 proton + Stearoyllipoteichoic acid (n=24), linked, glucose substituted + 24 UDP  (cytosol)
   Genes: ACINWC323_RS12080
   MetaNetX MNXR80536

13. Anteisopentadecanoyl-lipoteichoic acid synthesis n=24 linked glucose substituted
   Anteisopentadecanoyllipoteichoic acid (n=24), linked, unsubstituted + 24 UDPglucose <-> Anteisopentadecanoyllipoteichoic acid (n=24), linked, glucose substituted + 24 proton + 24 UDP  (cytosol)
   Genes: ACINWC323_RS12080
   MetaNetX MNXR80541

14. Anteisoheptadecanoyl-lipoteichoic acid synthesis n=24 linked glucose substituted
   Anteisoheptadecanoyllipoteichoic acid (n=24), linked, unsubstituted + 24 UDPglucose <-> Anteisoheptadecanoyllipoteichoic acid (n=24), linked, glucose substituted + 24 proton + 24 UDP  (cytosol)
   Genes: ACINWC323_RS12080
   MetaNetX MNXR80538

15. Isotetradecanoyl-lipoteichoic acid synthesis n=24 linked glucose substituted
   Isotetradecanoyllipoteichoic acid (n=24), linked, unsubstituted + 24 UDPglucose <-> 24 proton + Isotetradecanoyllipoteichoic acid (n=24), linked, glucose substituted + 24 UDP  (cytosol)
   Genes: ACINWC323_RS12080
   MetaNetX MNXR80539

16. Isopentadecanoyl-lipoteichoic acid synthesis n=24 linked glucose substituted
   Isopentadecanoyllipoteichoic acid (n=24), linked, unsubstituted + 24 UDPglucose <-> 24 proton + Isopentadecanoyllipoteichoic acid (n=24), linked, glucose substituted + 24 UDP  (cytosol)
   Genes: ACINWC323_RS12080
   MetaNetX MNXR80540

17. Isohexadecanoyl-lipoteichoic acid synthesis n=24 linked glucose substituted
   Isohexadecanoyllipoteichoic acid (n=24), linked, unsubstituted + 24 UDPglucose <-> 24 proton + Isohexadecanoyllipoteichoic acid (n=24), linked, glucose substituted + 24 UDP  (cytosol)
   Genes: ACINWC323_RS12080
   MetaNetX MNXR80542

18. Isoheptadecanoyl-lipoteichoic acid synthesis n=24 linked glucose substituted
   Isoheptadecanoyllipoteichoic acid (n=24), linked, unsubstituted + 24 UDPglucose <-> 24 proton + Isoheptadecanoyllipoteichoic acid (n=24), linked, glucose substituted + 24 UDP  (cytosol)
   Genes: ACINWC323_RS12080
   MetaNetX MNXR80537

19. UDP-N-acetylenolpyruvoylglucosamine reductase, EC 1.1.1.158
   proton + Nicotinamide adenine dinucleotide phosphate - reduced + UDP-N-acetyl-3-O-(1-carboxyvinyl)-D-glucosamine -> Nicotinamide adenine dinucleotide phosphate + UDP-N-acetylmuramate  (cytosol)
   Genes: ACINWC323_RS10220
   MetaNetX MNXR55988

20. UDP-N-acetylmuramoyl-L-alanine synthetase, EC 6.3.2.8
   L-alanine + ATP + UDP-N-acetylmuramate -> ADP + proton + hydrogenphosphate + UDP-N-acetylmuramoyl-L-alanine  (cytosol)
   Genes: ACINWC323_RS13715
   MetaNetX MNXR55986

21. UDP-N-acetylmuramoyl-L-alanyl-D-glutamate synthetase, EC 6.3.2.9
   ATP + D-Glutamate + UDP-N-acetylmuramoyl-L-alanine -> ADP + proton + hydrogenphosphate + UDP-N-acetylmuramoyl-L-alanyl-D-glutamate  (cytosol)
   Genes: ACINWC323_RS16370
   MetaNetX MNXR5205

22. UDP-N-acetylmuramoyl-L-alanyl-D-glutamyl-meso-2,6-diaminopimelate synthetase, EC 6.3.2.13
   meso-2,6-Diaminoheptanedioate + ATP + UDP-N-acetylmuramoyl-L-alanyl-D-glutamate -> ADP + proton + hydrogenphosphate + UDP-N-acetylmuramoyl-L-alanyl-D-gamma-glutamyl-meso-2,6-diaminopimelate  (cytosol)
   Genes: ACINWC323_RS17875
   MetaNetX MNXR5186

23. UDP-N-acetylmuramoyl-L-alanyl-D-glutamyl-meso-2,6-diaminopimeloyl-D-alanyl-D-alanine synthetase, EC 6.3.2.15
   D-Alanyl-D-alanine + ATP + UDP-N-acetylmuramoyl-L-alanyl-D-gamma-glutamyl-meso-2,6-diaminopimelate -> ADP + proton + hydrogenphosphate + UDP-N-acetylmuramoyl-L-alanyl-D-glutamyl-meso-2,6-diaminopimeloyl-D-alanyl-D-alanine  (cytosol)
   MetaNetX MNXR5251

24. phospho-N-acetylmuramoyl-pentapeptide-transferase (meso-2,6-diaminopimelate), EC 2.7.8.13
   Undecaprenyl phosphate + UDP-N-acetylmuramoyl-L-alanyl-D-glutamyl-meso-2,6-diaminopimeloyl-D-alanyl-D-alanine -> Undecaprenyl-diphospho-N-acetylmuramoyl-L-alanyl-D-glutamyl-meso-2,6-diaminopimeloyl-D-alanyl-D-alanine + UMP  (cytosol)
   Genes: ACINWC323_RS17885
   MetaNetX MNXR4101

25. UDP-N-acetylglucosamine-N-acetylmuramyl-(pentapeptide)pyrophosphoryl-undecaprenol N-acetylglucosamine transferase, EC 2.4.1.227
   UDP-N-acetyl-alpha-D-glucosamine(2-) + Undecaprenyl-diphospho-N-acetylmuramoyl-L-alanyl-D-glutamyl-meso-2,6-diaminopimeloyl-D-alanyl-D-alanine -> proton + Undecaprenyl-diphospho-N-acetylmuramoyl-(N-acetylglucosamine)-L-ala-D-glu-meso-2,6-diaminopimeloyl-D-ala-D-ala + UDP  (cytosol)
   Genes: ACINWC323_RS13720
   MetaNetX MNXR55985

26. glutamine synthetase (uaagmda), EC 6.3.1.2
   ATP + Ammonium + Undecaprenyl-diphospho-N-acetylmuramoyl-(N-acetylglucosamine)-L-ala-D-glu-meso-2,6-diaminopimeloyl-D-ala-D-ala -> ADP + proton + hydrogenphosphate + Undecaprenyl-diphospho-N-acetylmuramoyl-(N-acetylglucosamine)-L-alanyl-D-glutaminyl-meso-2,6-diaminopimeloyl-D-alanyl-D-alanine  (cytosol)
   Genes: ACINWC323_RS10765
   MetaNetX MNXR83021

27. Peptidoglycan subunit synthesis
   Peptidoglycan polymer (n-1 subunits) + proton + Undecaprenyl-diphospho-N-acetylmuramoyl-(N-acetylglucosamine)-L-ala-D-glu-meso-2,6-diaminopimeloyl-D-ala-D-ala -> Peptidoglycan polymer (n subunits) + Carbon dioxide + Undecaprenyl diphosphate  (cytosol)
   Genes: ACINWC323_RS17895 or ACINWC323_RS07500
   MetaNetX MNXR67415

28. undecaprenyl-diphosphatase, EC 3.6.1.27
   Water + Undecaprenyl diphosphate -> proton + hydrogenphosphate + Undecaprenyl phosphate  (cytosol)
   Genes: ACINWC323_RS08760 or ACINWC323_RS15665
   MetaNetX MNXR55989

29. phospho-N-acetylmuramoyl-pentapeptide-transferase (gamma-glutamate), EC 2.7.8.13
   UDP-N-acetylmuramoyl-L-alanyl-gamma-D-glutamyl-L-lysyl-D-alanyl-D-alanine + Undecaprenyl phosphate -> Undecaprenyl-diphospho-N-acetylmuramoyl-L-alanyl-gamma-D-glutamyl-L-lysyl-D-alanyl-D-alanine + UMP  (cytosol)
   Genes: ACINWC323_RS17885
   MetaNetX MNXR55822

30. UDP-N-acetylglucosamine-N-acetylmuramyl-(pentapeptide)pyrophosphoryl-undecaprenol N-acetylglucosamine transferase, EC 2.4.1.227
   Undecaprenyl-diphospho-N-acetylmuramoyl-L-alanyl-gamma-D-glutamyl-L-lysyl-D-alanyl-D-alanine + UDP-N-acetyl-alpha-D-glucosamine(2-) -> proton + Undecaprenyl-diphospho-N-acetylmuramoyl-(N-acetylglucosamine)-L-alanyl-gamma-D-glutamyl-L-lysyl-D-alanyl-D-alanine + UDP  (cytosol)
   Genes: ACINWC323_RS13720
   MetaNetX MNXR55984

31. glutamine synthetase (uaaGgla), EC 6.3.1.2
   ATP + Ammonium + Undecaprenyl-diphospho-N-acetylmuramoyl-(N-acetylglucosamine)-L-alanyl-gamma-D-glutamyl-L-lysyl-D-alanyl-D-alanine -> ADP + proton + hydrogenphosphate + Undecaprenyl-diphospho-N-acetylmuramoyl-(N-acetylglucosamine)-L-alanyl-D-isoglutaminyl-L-lysyl-D-alanyl-D-alanine  (cytosol)
   Genes: ACINWC323_RS10765
   MetaNetX MNXR83020

32. Undecaprenyl diphosphate synthase, EC 2.5.1.31
   Farnesyl diphosphate + 8 Isopentenyl diphosphate -> 8 Diphosphate + Undecaprenyl diphosphate  (cytosol)
   Genes: ACINWC323_RS01755
   MetaNetX MNXR55990

33. URFGTT, EC 2.1.1.-
   2-Octaprenyl-6-methoxy-1,4-benzoquinone + S-Adenosyl-L-methionine -> 2-Octaprenyl-3-methyl-6-methoxy-1,4-benzoquinone + S-Adenosyl-L-homocysteine + proton  (cytosol)
   Genes: 903918.3.2772_14.peg
   MetaNetX MNXR56039

Subsystem: Cell wall biosynthesis